One subsystem of AGORA2 Streptococcus mutans N66, a genome-scale metabolic model of Streptococcus mutans N66, version 2.01: 17 reactions and 19 genes.

1. 5aizc decarboxylase, EC 4.1.1.21
   5-amino-1-(5-phospho-D-ribosyl)imidazole-4-carboxylate + H+ → 5-amino-1-(5-phospho-D-ribosyl)imidazole + CO2  (cytosol)
   Genes: (SMU76_RS02550 and SMU76_RS02555) or SMU76_RS02555 or SMU76_RS02550

2. 5-Hydroxyisourate amidohydrolase
   5-Hydroxyisourate + H2O ⇌ 5-Hydroxy-2-oxo-4-ureido-2,5-dihydro-1H-imidazole-5-carboxylate + H+  (cytosol)
   Genes: WP_002269340.1 or SMU76_RS01320

3. Adenosine Deaminase, EC 3.5.4.4
   Adenosine + H2O + H+ → Inosine + Ammonium  (cytosol)
   Genes: WP_002267283.1 or SMU76_RS09755

4. Purine-Nucleoside Phosphorylase (Inosine), EC 2.4.2.1, 2.4.2.15
   Inosine + phosphate ⇌ Hypoxanthine + alpha-D-Ribose 1-phosphate  (cytosol)
   Genes: (SMU76_RS04800 or SMU76_RS04810) or (WP_002263213.1 or WP_002279583.1 or deoD [WP_002263215.1])

5. Purine-Nucleoside Phosphorylase (Deoxyinosine), EC 2.4.2.1, 2.4.2.4
   Deoxyinosine + phosphate ⇌ 2-Deoxy-D-ribose 1-phosphate + Hypoxanthine  (cytosol)
   Genes: (SMU76_RS04810 or SMU76_RS04800) or (WP_002279583.1 or WP_002263213.1 or deoD [WP_002263215.1])

6. Purine-Nucleoside Phosphorylase (Deoxyadenosine), EC 2.4.2.1
   2-deoxyadenosine + phosphate ⇌ 2-Deoxy-D-ribose 1-phosphate + Adenine  (cytosol)
   Genes: (SMU76_RS04810 or SMU76_RS04800) or (WP_002263213.1 or deoD [WP_002263215.1] or WP_002279583.1)

7. Purine-Nucleoside Phosphorylase (Deoxyguanosine), EC 2.4.2.1, 2.4.2.4
   Deoxyguanosine + phosphate ⇌ 2-Deoxy-D-ribose 1-phosphate + Guanine  (cytosol)
   Genes: (SMU76_RS04810 or SMU76_RS04800) or (WP_002279583.1 or WP_002263213.1 or deoD [WP_002263215.1])

8. Guanine Deaminase, EC 3.5.4.3
   Guanine + H2O + H+ → Ammonium + Xanthine  (cytosol)
   Genes: SMU76_RS09755 or WP_002267283.1

9. Xanthine hydrolysis
   H2O + Xanthine ⇌ 5-Ureido-4-imidazole carboxylate + H+  (cytosol)
   Genes: SMU76_RS01340

10. 5-Ureido-4-imidazole carboxylate hydrolase
   5-Ureido-4-imidazole carboxylate + H2O + 2 H+ ⇌ 4-Amino-5-imidazolecarboxylic acid + CO2 + Ammonium  (cytosol)
   Genes: SMU76_RS04890 or WP_002262731.1

11. Xanthine phosphoribosyltransferase, reversible, EC 2.4.2.22, 2.4.2.8
   Diphosphate + Xanthosine 5-phosphate ⇌ 5-Phospho-alpha-D-ribose 1-diphosphate + Xanthine  (cytosol)
   Genes: hpt [WP_002262637.1] or SMU76_RS03635

12. Purine-Nucleoside Phosphorylase (Guanosine), EC 2.4.2.1, 2.4.2.15
   Guanosine + phosphate ⇌ Guanine + alpha-D-Ribose 1-phosphate  (cytosol)
   Genes: (SMU76_RS04810 or SMU76_RS04800) or (WP_002263213.1 or deoD [WP_002263215.1] or WP_002279583.1)

13. Purine nucleoside:orthophosphate ribosyltransferase
   Nebularine + phosphate ⇌ Purine + alpha-D-Ribose 1-phosphate  (cytosol)
   Genes: WP_002263213.1 or WP_002279583.1 or deoD [WP_002263215.1]

14. Urate-3-ribonucleoside:orthophosphate D-ribosyltransferase
   phosphate + Urate-3-ribonucleoside ⇌ alpha-D-Ribose 1-phosphate + Urate  (cytosol)
   Genes: SMU76_RS06270 or WP_002262219.1

15. N-Formiminoglycine hydroxylase
   N-Formimidoylglycine ⇌ 4-Imidazolone + H2O + H+  (cytosol)
   Genes: SMU76_RS01340

16. 5-Nucleotidase (IMP), EC 3.1.3.5, 3.1.3.99
   H2O + IMP → Inosine + phosphate  (cytosol)
   Genes: SMU76_RS01315

17. Ureidoglycine aminohydrolase, EC 3.5.3.26
   H2O + Ureidoglycine ⇌ Ammonium + (-)-Ureidoglycolate  (cytosol)
   Genes: WP_002262731.1 or SMU76_RS04890

Genes: SMU76_RS02550, SMU76_RS02555, WP_002269340.1, SMU76_RS01320, WP_002267283.1, SMU76_RS09755, SMU76_RS01340, SMU76_RS01315, WP_002263213.1, WP_002279583.1, deoD, SMU76_RS04810, SMU76_RS04800, SMU76_RS04890, WP_002262731.1, SMU76_RS06270, WP_002262219.1, hpt, SMU76_RS03635

Subsystem: Purine catabolism